Naphthalene degradation in Sinorhizobium meliloti 2011
Subsystem of Path2Models BMID000000142806, a genome-scale metabolic model of Sinorhizobium meliloti 2011. It holds 2 reactions and 4 genes.
The model assigns no subsystems; reactions are grouped by the KEGG pathway of their KEGG reaction, so a group may be only a fragment of its pathway. Arrows are two-way because the pipeline did not curate directions.

- H(+) + NADH(2-) + 1-naphthaldehyde ⇌ (1-naphthyl)methanol + NAD(+) in the intracellular. 1-hydroxymethylnaphthalene:NAD+ oxidoreductase (EC 1.1.1.1), encoded by SM2011_a1296 or SM2011_a2113 or SM2011_b20170 or SM2011_c01270. KEGG R06917.
- H(+) + NADH(2-) + 2-naphthaldehyde ⇌ (2-naphthyl)methanol + NAD(+) in the intracellular. (2-naphthyl)methanol:NAD+ oxidoreductase (EC 1.1.1.1, 1.1.1.90), encoded by SM2011_a1296 or SM2011_a2113 or SM2011_b20170 or SM2011_c01270. KEGG R06927.

Genes: SM2011_a1296, SM2011_a2113, SM2011_b20170, SM2011_c01270